MGYG000314508.gff (ParkinsonLab/ChickenGIT_modeling): Glycine, serine and threonine metabolism
Organism: an organism or community that the file does not name
4 reactions.
The model file names no subsystems; reactions are grouped by the subsystem or pathway that their identifiers have in BiGG, VMH, KEGG or MetaCyc, so a group may be only a fragment of its pathway.

reaction | equation | compartment | EC | gene rule | PMID
rxn00337_c0: ATP:L-aspartate 4-phosphotransferase | ATP + L-Aspartate ⇌ ADP + 4-Phospho-L-aspartate | cytosol | 2.7.2.4 | - | -
rxn01643_c0: L-Aspartate-4-semialdehyde:NADP+ oxidoreductase (phosphorylating) | Phosphate + NADP + L-Aspartate4-semialdehyde ⇌ H+ + NADPH + 4-Phospho-L-aspartate | cytosol | 1.2.1.11 | - | -
rxn00541_c0: L-threonine acetaldehyde-lyase (glycine-forming) | L-Threonine → Glycine + Acetaldehyde | cytosol | 4.1.2.5 | - | -
rxn00599_c0: Succinyl-CoA:glycine C-succinyl-transferase(decarboxylating) | H+ + Glycine + Succinyl-CoA → CO2 + CoA + 5-Aminolevulinate | cytosol | 2.3.1.37 | - | -